Pyrimidine catabolism in Streptococcus oralis SK100
Subsystem of AGORA2 Streptococcus oralis SK100, a genome-scale metabolic model of Streptococcus oralis SK100, version 2.01. It holds 16 reactions and 17 genes.

1. ATP:2-deoxy-5-hydroxymethylcytidine-5-diphosphate phosphotransferase
   2-Deoxy-5-hydroxymethylcytidine-5-diphosphate + ATP <-> 2-Deoxy-5-hydroxymethylcytidine-5-triphosphate + ADP  (cytosol)
   Genes: WP_000438308.1

2. dCMP deaminase irreversible
   dCMP + H2O + H+ -> dUMP + Ammonium  (cytosol)
   Genes: HMPREF1114_RS10485

3. 5-Nucleotidase (dUMP), EC 3.1.3.5, 3.1.3.89
   dUMP + H2O -> Deoxyuridine + phosphate  (cytosol)
   Genes: HMPREF1114_RS07270

4. dCTP aminohydrolase (dUMP-forming)
   dCTP + 2 H2O -> dUMP + Ammonium + Diphosphate  (cytosol)
   Genes: HMPREF1114_RS08675 or WP_001099276.1 or WP_000246111.1

5. NAD dependent dihydoorotic acid dehydrogenase
   (S)-dihydroorotate + NAD+ -> H+ + NADH + Orotate  (cytosol)
   Genes: 1095740.3.718_10.peg

6. DUTP Diphosphatase, EC 3.6.1.-, 3.6.1.23, 3.6.1.9
   dUTP + H2O -> dUMP + H+ + Diphosphate  (cytosol)
   Genes: (WP_000701977.1 or HMPREF1114_RS04650) or (WP_000273569.1 or HMPREF1114_RS09110)

7. 5-Nucleotidase (UMP), EC 3.1.3.5
   H2O + UMP -> phosphate + Uridine  (cytosol)
   Genes: HMPREF1114_RS07270

8. Pyrimidine-Nucleoside Phosphorylase (Uracil), EC 2.4.2.2, 2.4.2.3
   phosphate + Uridine <-> alpha-D-Ribose 1-phosphate + uracil  (cytosol)
   Genes: (HMPREF1114_RS08665 or WP_001202928.1) or HMPREF1114_RS04360

9. pyrimidine nucleoside phosphorylase cytosine, EC 2.4.2.2
   cytosine + alpha-D-Ribose 1-phosphate <-> Cytidine + phosphate  (cytosol)
   Genes: WP_001202928.1 or HMPREF1114_RS08665

10. Cytidine Deaminase, EC 3.5.4.5
   Cytidine + H2O + H+ -> Ammonium + Uridine  (cytosol)
   Genes: (WP_001099276.1 or HMPREF1114_RS08675 or WP_000246111.1) or HMPREF1114_RS10620

11. 5-Nucleotidase (dCMP), EC 3.1.3.5, 3.1.3.89
   dCMP + H2O -> Deoxycytidine + phosphate  (cytosol)
   Genes: HMPREF1114_RS07270

12. Deoxycytidine Deaminase, EC 3.5.4.5
   Deoxycytidine + H2O + H+ -> Deoxyuridine + Ammonium  (cytosol)
   Genes: (WP_000246111.1 or WP_001099276.1 or HMPREF1114_RS08675) or HMPREF1114_RS10620

13. 5-Nucleotidase (CMP), EC 3.1.3.5, 3.1.3.91
   CMP + H2O -> Cytidine + phosphate  (cytosol)
   Genes: HMPREF1114_RS07270

14. 5-Nucleotidase (dTMP), EC 3.1.3.35, 3.1.3.5, 3.1.3.89
   dTMP + H2O -> phosphate + Thymidine  (cytosol)
   Genes: HMPREF1114_RS07270

15. 5, 6-Dihydrouracil:NAD+ Oxidoreductase, EC 1.3.1.1
   5,6-dihydrouracil + NAD+ -> H+ + NADH + uracil  (cytosol)
   Genes: HMPREF1114_RS11490 or WP_001140858.1

16. 5, 6-Dihydrothymine:NAD+ Oxidoreductase, EC 1.3.1.1
   H+ + NADH + Thymine -> 5,6-dihydrothymine + NAD+  (cytosol)
   Genes: WP_001140858.1 or HMPREF1114_RS11490

Genes: WP_000438308.1, WP_001099276.1, HMPREF1114_RS08675, WP_000246111.1, HMPREF1114_RS10620, HMPREF1114_RS10485, 1095740.3.718_10.peg, WP_000701977.1, HMPREF1114_RS04650, WP_000273569.1, HMPREF1114_RS09110, HMPREF1114_RS07270, WP_001202928.1, HMPREF1114_RS08665, HMPREF1114_RS04360, HMPREF1114_RS11490, WP_001140858.1